471189.9 (emmamglass/ProbioticsAndWomensHealth): genome-scale metabolic model of Gordonibacter pamelaeae
File 471189.9.sbml in the GitHub repository emmamglass/ProbioticsAndWomensHealth.

The model has 983 reactions, 1067 metabolites and 924 genes. Metabolites by compartment: cytosol 1020, extracellular 47.
The model file names no subsystems; reactions are grouped by the subsystem or pathway that their identifiers have in BiGG, VMH, KEGG or MetaCyc, so a group may be only a fragment of its pathway.

Subsystems (reactions, genes):
- Reactions with no subsystem: 97, 137
- Purine metabolism: 79, 96
- Pyrimidine metabolism: 49, 44
- Exchange and demand reactions: 48, 0
- Porphyrin and chlorophyll metabolism: 46, 49
- Transport: 39, 0
- Fatty acid biosynthesis: 32, 22
- Glycolysis / Gluconeogenesis: 26, 40
- Arginine and proline metabolism: 26, 32
- Glycine, serine and threonine metabolism: 23, 27
- Ubiquinone and other terpenoid-quinone biosynthesis: 23, 23
- Cysteine and methionine metabolism: 18, 27
- Nicotinate and nicotinamide metabolism: 17, 18
- Amino sugar and nucleotide sugar metabolism: 17, 28
- Valine, leucine and isoleucine biosynthesis: 17, 12
- Pentose phosphate pathway: 16, 17
- Phenylalanine metabolism: 14, 32
- Histidine metabolism: 14, 17
- Alanine, aspartate and glutamate metabolism: 14, 30
- Terpenoid backbone biosynthesis: 13, 9
- Phenylalanine, tyrosine and tryptophan biosynthesis: 13, 18
- Lysine biosynthesis: 12, 26
- Pantothenate and CoA biosynthesis: 12, 11
- Valine, leucine and isoleucine degradation: 11, 7
- Folate biosynthesis: 11, 14
- Methane metabolism: 11, 19
- Vitamin B6 metabolism: 11, 8
- One carbon pool by folate: 10, 11
- Citrate cycle (TCA cycle): 10, 16
- Glycerophospholipid metabolism: 10, 11
- Glycerolipid metabolism: 9, 14
- Thiamine metabolism: 9, 9
- Drug metabolism - other enzymes: 9, 15
- Pyruvate metabolism: 8, 13
- Peptidoglycan biosynthesis: 8, 10
- Fructose and mannose metabolism: 7, 10
- Sulfur metabolism: 6, 54
- Propanoate metabolism: 6, 13
- Selenocompound metabolism: 6, 20
- Fatty Acid Degradation: 6, 6
- Glyoxylate and dicarboxylate metabolism: 6, 23
- Butanoate metabolism: 6, 5
- Starch and sucrose metabolism: 6, 4
- Glucosinolate biosynthesis: 6, 1
- Tryptophan metabolism: 5, 6
- Chloroalkane and chloroalkene degradation: 5, 10
- Biotin metabolism: 5, 6
- Nitrogen metabolism: 5, 15
- Glutathione metabolism: 5, 4
- Aminobenzoate degradation: 5, 6
- D-Glutamine and D-glutamate metabolism: 4, 6
- Pentose and glucuronate interconversions: 4, 5
- beta-Alanine metabolism: 4, 5
- Toluene degradation: 4, 3
- Riboflavin metabolism: 4, 5
- Tyrosine metabolism: 4, 4
- Taurine and hypotaurine metabolism: 4, 5
- D-Alanine metabolism: 3, 9
- Ascorbate and aldarate metabolism: 3, 6
- Benzoate degradation: 3, 4
- Streptomycin biosynthesis: 3, 3
- Galactose metabolism: 3, 4
- Drug metabolism - cytochrome P450: 3, 2
- Lipopolysaccharide biosynthesis: 3, 3
- Xylene degradation: 3, 1
- Lipoic acid metabolism: 3, 2
- fatty acid beta-oxidation II (peroxisome): 3, 2
- Limonene and pinene degradation: 2, 4
- Chlorocyclohexane and chlorobenzene degradation: 2, 2
- Aminoacyl-tRNA biosynthesis: 2, 4
- Carbon fixation in photosynthetic organisms: 2, 4
- Caprolactam degradation: 2, 4
- Naphthalene degradation: 2, 2
- molybdenum cofactor biosynthesis: 2, 9
- Butirosin and neomycin biosynthesis: 2, 7
- Cyanoamino acid metabolism: 2, 1
- archaetidylserine and archaetidylethanolamine biosynthesis: 2, 0
- beta-alanine biosynthesis II: 1, 4
- Fluorobenzoate degradation: 1, 1
- Biosynthesis of ansamycins: 1, 2
- S-methyl-5'-thioadenosine degradation III: 1, 5
- Phosphonate and phosphinate metabolism: 1, 1
- cyanate degradation: 1, 3
- Metabolism of xenobiotics by cytochrome P450: 1, 2
- Retinol metabolism: 1, 2
- Biosynthesis of unsaturated fatty acids: 1, 6
- glycerol degradation V: 1, 2
- N-Glycan biosynthesis: 1, 4
- Lysine degradation: 1, 1
- Phenylpropanoid biosynthesis: 1, 1
- Styrene degradation: 1, 2
- Sphingolipid metabolism: 1, 1
- Steroid hormone biosynthesis: 1, 1
- Carbon fixation pathways in prokaryotes: 1, 1
- C5-Branched dibasic acid metabolism: 1, 1
- pyruvate fermentation to acetate and lactate I: 1, 2
- superpathway of cytosolic glycolysis (plants), pyruvate dehydrogenase and TCA cycle: 1, 2
- Ether lipid metabolism: 1, 1
- Nitrotoluene degradation: 1, 2
- superpathway of seleno-compound metabolism: 1, 1
- L-lysine biosynthesis I: 1, 0
- nitrate reduction V (assimilatory): 1, 0
- 9-decynoate biosynthesis: 1, 0
- iron reduction and absorption: 1, 0
- poly(ribitol phosphate) wall teichoic acid biosynthesis I (B. subtilis): 1, 0
- Monoterpenoid biosynthesis: 1, 0
- nitrite-dependent anaerobic methane oxidation: 1, 0
- nitrate reduction I (denitrification): 1, 0
- L-methionine biosynthesis IV (archaea): 1, 0
- 4-aminophenol degradation: 1, 0
- mevalonate pathway II (archaea): 1, 0
- L-leucine degradation I: 1, 0
- rubber biosynthesis: 1, 0
- enterobacterial common antigen biosynthesis: 1, 0
- Bisphenol degradation: 1, 0

Biomass reaction Biomass Reaction: 0.4 Protein biosynthesis + 0.15 RNA transcription + 0.05 DNA replication + 0.05 Lipid + 0.2 Cell Wall polymer + 0.2 Cofactor Pool + 20 H2O + 20 ATP => Biomass + 20 ADP + 20 Phosphate